Cardiolipin Biosynthesis CL(14:0/a-15:0/24:0/24:0) (SMP0299698)

Organism: Mus musculus
Category: Metabolite Pathway / Metabolic

Summary
Cardiolipin (CL) is an important component of the inner mitochondrial membrane where it constitutes about 20% of the total lipid composition. It is essential for the optimal function of numerous enzymes that are involved in mitochondrial energy metabolism (Wikipedia). Cardiolipin biosynthesis occurs mainly in the mitochondria, but there also exists an alternative synthesis route for CDP-diacylglycerol that takes place in the endoplasmic reticulum. This second route may supplement this pathway. All membrane-localized enzymes are coloured dark green in the image. First, dihydroxyacetone phosphate (or glycerone phosphate) from glycolysis is used by the cytosolic enzyme glycerol-3-phosphate dehydrogenase [NAD(+)] to synthesize sn-glycerol 3-phosphate. Second, the mitochondrial outer membrane enzyme glycerol-3-phosphate acyltransferase esterifies an acyl-group to the sn-1 position of sn-glycerol 3-phosphate to form 1-acyl-sn-glycerol 3-phosphate (lysophosphatidic acid or LPA). Third, the enzyme 1-acyl-sn-glycerol-3-phosphate acyltransferase converts LPA into phosphatidic acid (PA or 1,2-diacyl-sn-glycerol 3-phosphate) by esterifying an acyl-group to the sn-2 position of the glycerol backbone. PA is then transferred to the inner mitochondrial membrane to continue cardiolipin synthesis. Fourth, magnesium-dependent phosphatidate cytidylyltransferase catalyzes the conversion of PA into CDP-diacylglycerol. Fifth, CDP-diacylglycerol--glycerol-3-phosphate 3-phosphatidyltransferase synthesizes phosphatidylglycerophosphate (PGP). Sixth, phosphatidylglycerophosphatase and protein-tyrosine phosphatase dephosphorylates PGP to form phosphatidylglycerol (PG). Last, cardiolipin synthase catalyzes the synthesis of cardiolipin by transferring a phosphatidyl group from a second CDP-diacylglycerol to PG. It requires a divalent metal cation cofactor.

Proteins
Glycerol-3-phosphate dehydrogenase [NAD(+)], cytoplasmic (Gpd1, P13707); Glycerol-3-phosphate dehydrogenase [NAD(+)], cytoplasmic (Gpd1, Q5DTS5); 1-Acyl-sn-glycerol-3-phosphate acyltransferase epsilon (Agpat5, Q9D1E8); 1-acyl-sn-glycerol-3-phosphate acyltransferase epsilon (Agpat5, Q8CGN6); Phosphatidate cytidylyltransferase 2 (Cds2, Q99L43); Phosphatidate cytidylyltransferase 2 (Cds2, Q6NSU1); CDP-diacylglycerol--glycerol-3-phosphate 3-phosphatidyltransferase, mitochondrial (Pgs1, Q8BHF7); CDP-diacylglycerol--glycerol-3-phosphate 3-phosphatidyltransferase, mitochondrial (Pgs1, Q8R4R7); Phosphatidylglycerophosphatase and protein-tyrosine phosphatase 1 (Ptpmt1, Q66GT5); Phosphatidylglycerophosphatase and protein-tyrosine phosphatase 1 (Ptpmt1, Q9D622); Glycerol-3-phosphate acyltransferase; Cardiolipin synthase

Genes in the diagram
Gpam, Crls1

Metabolites
CDP-DG(14:0/18:1(9Z)); Coenzyme A; Cytidine monophosphate; Cytidine triphosphate; Dihydroxyacetone phosphate; Glycerol 3-phosphate; Hydrogen Ion; LysoPA(14:0/0:0); NAD; NADH; Oleoyl-CoA; PA(14:0/18:1(9Z)); PG(16:0/16:0); PGP(14:0/18:1(9Z)); Phosphate; Pyrophosphate; Tetradecanoyl-CoA ; Water

Reactions among these elements
1. Dihydroxyacetone phosphate + NADH => Glycerol 3-phosphate + NAD; catalyst: Glycerol-3-phosphate dehydrogenase [NAD(+)], cytoplasmic (Gpd1)
2. CDP-DG(14:0/18:1(9Z)) + Glycerol 3-phosphate => PGP(14:0/18:1(9Z)) + Cytidine monophosphate; catalyst: CDP-diacylglycerol--glycerol-3-phosphate 3-phosphatidyltransferase, mitochondrial
3. Tetradecanoyl-CoA  + Glycerol 3-phosphate => Coenzyme A + LysoPA(14:0/0:0); catalyst: Glycerol-3-phosphate acyltransferase (Gpam), glycerol-3-phosphate acyltransferase
4. LysoPA(14:0/0:0) + Oleoyl-CoA => Coenzyme A + PA(14:0/18:1(9Z)); catalyst: 1-Acyl-sn-glycerol-3-phosphate acyltransferase epsilon

References
PMID 3027100, PMID 3755721, PMID 3015943, PMID 1721057, PMID 16682971, PMID 16141072